Vitamin B12 metabolism in Serratia liquefaciens ATCC 27592
Subsystem of AGORA 1.03 Serratia liquefaciens ATCC 27592, a genome-scale metabolic model of Serratia liquefaciens ATCC 27592. It holds 15 reactions and 7 genes.

- ATP + Cobinamide + H+ <=> Adenosyl cobinamide + triphosphate(5-) in the cytosol. Cobinamide adenyltransferase (EC 2.5.1.17), encoded by g.210587.CDS.1934.
- Adenosyl cobinamide + ATP => Adenosyl cobinamide phosphate + ADP + H+ in the cytosol. Adenosyl cobinamide kinase (EC 2.7.1.156), encoded by g.210587.CDS.2563.
- Adenosyl cobinamide phosphate + GTP + H+ => Adenosine-GDP-cobinamide + Diphosphate in the cytosol. Adenosyl cobinamide phosphate guanyltransferase (EC 2.7.7.62), encoded by unknown gene.
- Adenosine-GDP-cobinamide + N1-(alpha-D-ribosyl)-5,6-dimethylbenzimidazole => Adenosylcobalamin + GMP + H+ in the cytosol. Adenosylcobalamin 5-phosphate synthase (EC 2.7.8.26), encoded by unknown gene.
- Adenosyl cobinamide + GTP => Adenosyl cobinamide phosphate + GDP + H+ in the cytosol. Adenosyl cobinamide kinase (GTP), encoded by g.210587.CDS.2563.
- cobalt-precorrin 8 <=> Cobyrinate in the cytosol. precorrin-8X methylmutase (EC 5.4.99.60), encoded by g.210587.CDS.1729.
- 2 S-Adenosyl-L-methionine + Coproporphyrinogen III => 2 CO2 + 2 5-Deoxyadenosine + 2 L-methionine + Protoporphyrinogen IX in the cytosol. Oxygen Independent coproporphyrinogen-III oxidase (EC 1.3.98.3, 1.3.99.22), encoded by g.210587.CDS.4232.
- 3 Fumarate + Protoporphyrinogen IX => Protoporphyrin + 3 Succinate in the cytosol. protoporphyrinogen oxidase (anaerobic) (EC 1.3.3.4), encoded by g.210587.CDS.597.
- ATP + Cob(I)yrinate a,c diamide + H+ => Adenosyl cobyrinate diamide + triphosphate(5-) in the cytosol. cob(I)yrinic acid a,c-diamide adenosyltransferase (EC 2.5.1.17), encoded by g.210587.CDS.1934.
- H+ + Precorrin 8 => Hydrogenobyrinate in the cytosol. precorrin-8X methylmutase (EC 5.4.99.61), encoded by g.210587.CDS.1729.
- N1-(5-Phospho-alpha-D-ribosyl)-5,6-dimethylbenzimidazole + H2O => phosphate + N1-(alpha-D-ribosyl)-5,6-dimethylbenzimidazole in the cytosol. alpha-ribazole 5-phosphate phosphatase (EC 3.1.3.73), encoded by unknown gene.
- S-Adenosyl-L-methionine + Uroporphyrinogen III <=> S-Adenosyl-L-homocysteine + H+ + Precorrin 1 in the cytosol. S adenosyl L methionine uroporphyrinogen III C methyltransferase, encoded by g.210587.CDS.4698 or g.210587.CDS.862.
- S-Adenosyl-L-methionine + Precorrin 1 <=> S-Adenosyl-L-homocysteine + dihydrosirohydrochlorin in the cytosol. S adenosyl L methionine precorrin 1 C methyltransferase, encoded by g.210587.CDS.862 or g.210587.CDS.4698.
- dihydrosirohydrochlorin + NAD+ => H+ + NADH + sirohydrochlorin in the cytosol. sirohydrochlorin dehydrogenase (NAD) (EC 1.3.1.76), encoded by unknown gene.
- Fe2+ + sirohydrochlorin => 3 H+ + Siroheme in the cytosol. sirohydrochlorin ferrochelatase (EC 4.99.1.4), encoded by g.210587.CDS.862 or g.210587.CDS.4698.

Genes: g.210587.CDS.2563, g.210587.CDS.1934, g.210587.CDS.1729, g.210587.CDS.4232, g.210587.CDS.862, g.210587.CDS.4698, g.210587.CDS.597